Lachnobacterium_bovis_C6A12_[LacbovC6A12_FD]-draft (thh32/MiMiC2): genome-scale metabolic model of Lachnobacterium bovis C6A12
File Lachnobacterium_bovis_C6A12_[LacbovC6A12_FD]-draft.xml in the GitHub repository thh32/MiMiC2.

The model has 874 reactions, 962 metabolites and 269 genes. Metabolites by compartment: cytosol 853, extracellular space 106, periplasm 3.

Subsystems (reactions, genes):
- Reactions with no subsystem: 121, 51
- oleate beta-oxidation: 112, 5
- Exchange and demand reactions: 107, 0
- fatty acid salvage: 92, 3
- fatty acid beta-oxidation I: 66, 3
- 2-methyl-branched fatty acid beta-oxidation: 66, 5
- fatty acid beta-oxidation II (peroxisome): 64, 3
- fatty acid beta-oxidation VI (peroxisome): 64, 3
- palmitate biosynthesis II (type II fatty acid synthase): 63, 3
- stearate biosynthesis II (bacteria and plants): 63, 3
- platensimycin biosynthesis: 61, 4
- valproate beta-oxidation: 60, 3
- (8E,10E)-dodeca-8,10-dienol biosynthesis: 58, 5
- methyl ketone biosynthesis (engineered): 46, 2
- phospholipid remodeling (phosphatidylethanolamine, yeast): 46, 1
- docosahexaenoate biosynthesis III (6-desaturase, mammals): 45, 3
- (4Z,7Z,10Z,13Z,16Z)-docosapentaenoate biosynthesis (6-desaturase): 45, 3
- phenylacetate degradation I (aerobic): 41, 2
- benzoyl-CoA degradation I (aerobic): 41, 2
- L-isoleucine degradation I: 40, 3
- propanoate fermentation to 2-methylbutanoate: 40, 3
- long chain fatty acid ester synthesis (engineered): 38, 3
- 6-gingerol analog biosynthesis (engineered): 38, 0
- 4-hydroxybenzoate biosynthesis III (plants): 37, 2
- androstenedione degradation: 37, 2
- cholesterol degradation to androstenedione I (cholesterol oxidase): 37, 2
- cholesterol degradation to androstenedione II (cholesterol dehydrogenase): 37, 2
- androstenedione degradation II (anaerobic): 37, 2
- Spodoptera littoralis pheromone biosynthesis: 35, 3
- (5Z)-dodecenoate biosynthesis II: 35, 3
- sphingosine and sphingosine-1-phosphate metabolism: 34, 1
- phytol degradation: 34, 2
- mycolate biosynthesis: 34, 6
- octane oxidation: 33, 0
- suberin monomers biosynthesis: 33, 0
- cutin biosynthesis: 33, 0
- long-chain fatty acid activation: 33, 0
- oleate biosynthesis I (plants): 33, 0
- capsaicin biosynthesis: 33, 0
- wax esters biosynthesis II: 33, 0
- stearate biosynthesis I (animals and fungi): 33, 0
- gamma-linolenate biosynthesis II (animals): 33, 0
- linoleate biosynthesis II (animals): 33, 0
- fatty acid alpha-oxidation II: 33, 0
- ceramide degradation by alpha-oxidation: 33, 0
- sporopollenin precursors biosynthesis: 33, 0
- phosphatidylcholine acyl editing: 33, 0
- alkane biosynthesis II: 33, 0
- icosapentaenoate biosynthesis II (6-desaturase, mammals): 33, 0
- ceramide and sphingolipid recycling and degradation (yeast): 33, 0
- icosapentaenoate biosynthesis III (8-desaturase, mammals): 33, 0
- streptorubin B biosynthesis: 32, 3
- glycolysis I (from glucose 6-phosphate): 30, 8
- glycolysis II (from fructose 6-phosphate): 30, 8
- 3-hydroxypropanoate/4-hydroxybutanate cycle: 30, 5
- fatty acid elongation -- saturated: 30, 3
- (5Z)-dodecenoate biosynthesis I: 30, 3
- palmitoleate biosynthesis I (from (5Z)-dodec-5-enoate): 30, 3
- 8-amino-7-oxononanoate biosynthesis I: 30, 3
- tetradecanoate biosynthesis (mitochondria): 30, 3
- octanoyl-[acyl-carrier protein] biosynthesis (mitochondria, yeast): 30, 3
- gondoate biosynthesis (anaerobic): 30, 3
- oleate biosynthesis IV (anaerobic): 30, 3
- glycolysis III (from glucose): 29, 7
- unsaturated, even numbered fatty acid beta-oxidation: 29, 2
- 10-cis-heptadecenoyl-CoA degradation (yeast): 28, 2
- 10-trans-heptadecenoyl-CoA degradation (reductase-dependent, yeast): 28, 2
- 9-cis, 11-trans-octadecadienoyl-CoA degradation (isomerase-dependent, yeast): 28, 2
- L-glutamate degradation V (via hydroxyglutarate): 26, 3
- formaldehyde assimilation II (assimilatory RuMP Cycle): 26, 4
- Bifidobacterium shunt: 24, 8
- BIFIDOSHUNT2: 24, 8
- pyruvate fermentation to butanoate: 24, 2
- glutaryl-CoA degradation: 24, 2
- pyruvate fermentation to butanol I: 24, 2
- pyruvate fermentation to hexanol (engineered): 24, 2
- pyruvate fermentation to butanol II (engineered): 24, 2
- fatty acid beta-oxidation (peroxisome, yeast): 23, 1
- jasmonic acid biosynthesis: 23, 1
- L-valine degradation I: 23, 2
- L-methionine biosynthesis I: 22, 7
- homocysteine and cysteine interconversion: 22, 4
- Rubisco shunt: 21, 5
- (R)- and (S)-3-hydroxybutanoate biosynthesis (engineered): 21, 2
- 2-methylpropene degradation: 21, 2
- methyl tert-butyl ether degradation: 21, 2
- mixed acid fermentation: 20, 7
- L-methionine biosynthesis II (plants): 20, 6
- 4-oxopentanoate degradation: 19, 1
- petroselinate biosynthesis: 19, 3
- cis-vaccenate biosynthesis: 19, 3
- anteiso-branched-chain fatty acid biosynthesis: 19, 3
- odd iso-branched-chain fatty acid biosynthesis: 19, 3
- even iso-branched-chain fatty acid biosynthesis: 19, 3
- tRNA charging: 19, 19
- 4-ethylphenol degradation (anaerobic): 18, 1
- sitosterol degradation to androstenedione: 18, 1
- 10-trans-heptadecenoyl-CoA degradation (MFE-dependent, yeast): 18, 1
- fatty acid biosynthesis initiation (type I): 17, 7
- anaerobic energy metabolism (invertebrates, cytosol): 16, 3
- 1,3-propanediol biosynthesis (engineered): 16, 2
- stearate biosynthesis III (fungi): 16, 4
- palmitate biosynthesis I (type I fatty acid synthase): 16, 4
- heterolactic fermentation: 15, 8
- seleno-amino acid biosynthesis (plants): 15, 8
- L-isoleucine biosynthesis I (from threonine): 14, 6
- alpha-tomatine degradation: 14, 1
- linamarin degradation: 14, 1
- coumarin biosynthesis (via 2-coumarate): 14, 1
- lotaustralin degradation: 14, 1
- cellulose degradation II (fungi): 14, 1
- linustatin bioactivation: 14, 1
- neolinustatin bioactivation: 14, 1
- firefly bioluminescence: 14, 1
- pyruvate fermentation to isobutanol (engineered): 13, 6
- L-isoleucine biosynthesis III: 12, 4
- L-valine biosynthesis: 12, 4
- glycolysis V (Pyrococcus): 12, 4
- Entner-Doudoroff pathway III (semi-phosphorylative): 12, 4
- L-glutamine biosynthesis III: 12, 3
- folate transformations I: 12, 6
- formaldehyde assimilation III (dihydroxyacetone cycle): 12, 4
- fatty acid biosynthesis initiation I: 12, 5
- L-arginine biosynthesis II (acetyl cycle): 11, 10
- L-arginine biosynthesis III (via N-acetyl-L-citrulline): 11, 9
- pentose phosphate pathway (non-oxidative branch) II: 11, 2
- Calvin-Benson-Bassham cycle: 11, 3
- Entner-Doudoroff pathway II (non-phosphorylative): 10, 2
- purine nucleobases degradation II (anaerobic): 10, 6
- methylaspartate cycle: 10, 3
- PWY66-429: 10, 6
- folate transformations II: 10, 6
- pentose phosphate pathway (non-oxidative branch): 10, 2
- phenylethanol biosynthesis: 10, 3
- fatty acid beta-oxidation V (unsaturated, odd number, di-isomerase-dependent): 10, 1
- oleate beta-oxidation (isomerase-dependent, yeast): 10, 1
- L-arginine biosynthesis IV (archaebacteria): 9, 9
- TCA cycle II (plants and fungi): 9, 2
- TCA cycle III (animals): 9, 2
- N10-formyl-tetrahydrofolate biosynthesis: 9, 5
- pentose phosphate pathway (partial): 9, 1
- phenylethylamine degradation I: 9, 1
- L-threonine degradation III (to methylglyoxal): 9, 1
- cob(II)yrinate a,c-diamide biosynthesis II (late cobalt incorporation): 9, 5
- reductive TCA cycle I: 8, 2
- (S)-lactate fermentation to propanoate, acetate and hydrogen: 8, 7
- C4 photosynthetic carbon assimilation cycle, NAD-ME type: 8, 2
- C4 photosynthetic carbon assimilation cycle, PEPCK type: 8, 2
- L-lysine biosynthesis I: 8, 6
- L-lysine biosynthesis VI: 8, 6
- reductive TCA cycle II: 8, 2
- methylerythritol phosphate pathway I: 8, 6
- methylerythritol phosphate pathway II: 8, 6
- di-trans,poly-cis-undecaprenyl phosphate biosynthesis: 8, 1
- L-isoleucine biosynthesis II: 7, 5
- gluconeogenesis I: 7, 6
- L-asparagine degradation III (mammalian): 7, 1
- L-aspartate degradation I: 7, 1
- L-aspartate biosynthesis: 7, 1
- L-glutamate degradation II: 7, 1
- L-aspartate degradation II: 7, 1
- sulfolactate degradation III: 7, 1
- (R)-cysteate degradation: 7, 1
- coenzyme M biosynthesis II: 7, 1
- L-lysine biosynthesis II: 7, 5
- L-lysine biosynthesis III: 7, 5
- UDP-N-acetylmuramoyl-pentapeptide biosynthesis I (meso-diaminopimelate containing): 7, 6
- PEPTIDOGLYCANSYN-PWY2: 7, 6
- L-phenylalanine degradation IV (mammalian, via side chain): 7, 2
- L-histidine biosynthesis: 7, 5
- glucosinolate biosynthesis from homomethionine: 7, 3
- glucosinolate biosynthesis from phenylalanine: 7, 3
- glutathione-mediated detoxification I: 7, 3
- glucosinolate biosynthesis from tryptophan: 7, 3
- glutathione-mediated detoxification II: 7, 3
- glucosinolate biosynthesis from tyrosine: 7, 3
- felinine and 3-methyl-3-sulfanylbutan-1-ol biosynthesis: 7, 3
- glucosinolate biosynthesis from dihomomethionine: 7, 3
- glucosinolate biosynthesis from trihomomethionine: 7, 3
- glucosinolate biosynthesis from tetrahomomethionine: 7, 3
- glucosinolate biosynthesis from pentahomomethionine: 7, 3
- glucosinolate biosynthesis from hexahomomethionine: 7, 3
- L-proline biosynthesis I: 7, 2
- glyoxylate cycle: 7, 1
- TCA cycle IV (2-oxoglutarate decarboxylase): 7, 1
- partial TCA cycle (obligate autotrophs): 7, 1
- TCA cycle V (2-oxoglutarate synthase): 7, 1
- TCA cycle VII (acetate-producers): 7, 1
- TCA cycle VI (Helicobacter): 7, 1
- TCA cycle I (prokaryotic): 7, 1
- L-isoleucine biosynthesis IV: 6, 4
- NAD de novo biosynthesis I (from aspartate): 6, 3
- gallate degradation III (anaerobic): 6, 3
- L-ornithine biosynthesis I: 6, 4
- gluconeogenesis III: 6, 6
- flavin biosynthesis I (bacteria and plants): 6, 4
- L-cysteine biosynthesis I: 6, 4
- peptidoglycan recycling I: 6, 4
- UDP-N-acetylmuramoyl-pentapeptide biosynthesis II (lysine-containing): 6, 5
- UDP-N-acetylmuramoyl-pentapeptide biosynthesis III (meso-diaminopimelate containing): 6, 5
- L-cysteine biosynthesis III (from L-homocysteine): 6, 3
- reductive acetyl coenzyme A pathway I (homoacetogenic bacteria): 6, 3
- LWP-GS: 6, 3
- phosphopantothenate biosynthesis I: 6, 3
- PWY-8187: 6, 2
- pyrimidine deoxyribonucleosides degradation: 6, 1
- 3-hydroxypropanoate cycle: 6, 4
- propanoyl-CoA degradation II: 6, 2
- thiazole component of thiamine diphosphate biosynthesis I: 6, 6
- THIAZOLE-SYN-GS1: 6, 6
- L-methionine degradation III: 5, 4
- pyruvate fermentation to ethanol II: 5, 4
- butanol and isobutanol biosynthesis (engineered): 5, 4
- glycine betaine degradation I: 5, 3
- ethylmalonyl-CoA pathway: 5, 1
- nitrate reduction VI (assimilatory): 5, 2
- nitrate reduction V (assimilatory): 5, 2
- L-citrulline biosynthesis: 5, 6
- UMP biosynthesis III: 5, 5
- formaldehyde assimilation I (serine pathway): 5, 3
- folate polyglutamylation: 5, 3
- D-galactose degradation I (Leloir pathway): 5, 2
- inosine 5'-phosphate degradation: 5, 2
- guanosine ribonucleotides de novo biosynthesis: 5, 2
- beta-alanine biosynthesis II: 5, 4
- L-arginine degradation VI (arginase 2 pathway): 5, 1
- L-proline biosynthesis III: 5, 1
- glycogen biosynthesis III (from alpha-maltose 1-phosphate): 5, 2
- purine ribonucleosides degradation: 5, 2
- adenine and adenosine salvage III: 5, 2
- adenine and adenosine salvage V: 5, 2
- purine deoxyribonucleosides degradation II: 5, 2
- purine deoxyribonucleosides degradation I: 5, 2
- adenosine nucleotides degradation II: 5, 2
- serotonin degradation: 5, 3
- noradrenaline and adrenaline degradation: 5, 3
- salidroside biosynthesis: 5, 3
- fatty acid beta-oxidation III (unsaturated, odd number): 5, 1
- oleate beta-oxidation (thioesterase-dependent, yeast): 5, 1
- oleate beta-oxidation (reductase-dependent, yeast): 5, 1
- thiazole component of thiamine diphosphate biosynthesis II: 5, 5
- peptidoglycan maturation (meso-diaminopimelate containing): 5, 2
- crotonyl-CoA/ethylmalonyl-CoA/hydroxybutyryl-CoA cycle (engineered): 5, 0
- pyruvate fermentation to acetoin III: 4, 2
- pyruvate fermentation to acetate VIII: 4, 2
- acetaldehyde biosynthesis II: 4, 2
- pyridine nucleotide cycling (plants): 4, 2
- NAD salvage pathway II (PNC IV cycle): 4, 2
- NAD salvage pathway I (PNC VI cycle): 4, 2
- L-lysine fermentation to acetate and butanoate: 4, 3
- L-ornithine biosynthesis II: 4, 2
- UMP biosynthesis I: 4, 4
- nicotine biosynthesis: 4, 2
- toxoflavin biosynthesis: 4, 2
- photorespiration: 4, 2
- seleno-amino acid detoxification and volatilization I: 4, 3
- seleno-amino acid detoxification and volatilization III: 4, 3
- L-methionine degradation II: 4, 3
- dimethyl sulfide biosynthesis from methionine: 4, 3
- L-phenylalanine biosynthesis I: 4, 1
- L-tyrosine degradation III: 4, 3
- L-phenylalanine degradation III: 4, 3
- L-tyrosine biosynthesis I: 4, 2
- L-phenylalanine biosynthesis III (cytosolic, plants): 4, 1
- GDP-L-fucose biosynthesis I (from GDP-D-mannose): 4, 1
- 5-aminoimidazole ribonucleotide biosynthesis I: 4, 4
- salinosporamide A biosynthesis: 4, 1
- L-arabinose degradation I: 4, 2
- 3-methylbutanol biosynthesis (engineered): 4, 4
- putrescine degradation III: 4, 1
- L-tryptophan degradation VI (via tryptamine): 4, 1
- L-tryptophan degradation X (mammalian, via tryptamine): 4, 1
- melatonin degradation II: 4, 1
- dopamine degradation: 4, 1
- aromatic biogenic amine degradation (bacteria): 4, 1
- TYR-DEG-4HPAC: 4, 1
- dTDP-D-desosamine biosynthesis: 4, 2
- dTDP-N-acetylviosamine biosynthesis: 4, 2
- glyoxylate assimilation: 4, 4
- flavin biosynthesis II (archaea): 4, 3
- pyrimidine deoxyribonucleotides de novo biosynthesis III: 3, 13
- UTP and CTP dephosphorylation II: 3, 13
- pyrimidine deoxyribonucleotides de novo biosynthesis I: 3, 13
- UTP and CTP dephosphorylation I: 3, 13
- molybdenum cofactor biosynthesis: 3, 12
- EXC-STARCH-N27: 3, 15
- adenosine ribonucleotides de novo biosynthesis: 3, 2
- pyruvate fermentation to ethanol I: 3, 3
- methylgallate degradation: 3, 1
- protocatechuate degradation I (meta-cleavage pathway): 3, 1
- L-threonine degradation I: 3, 3
- L-serine degradation: 3, 2
- acetylene degradation: 3, 4
- ethanolamine utilization: 3, 4
- L-glutamate biosynthesis I: 3, 4
- L-glutamine biosynthesis I: 3, 1
- nitrate reduction II (assimilatory): 3, 1
- ammonia assimilation cycle II: 3, 1
- purine nucleobases degradation I (anaerobic): 3, 2
- ppGpp biosynthesis: 3, 1
- dipicolinate biosynthesis: 3, 3
- L-homocysteine biosynthesis: 3, 2
- S-methyl-5-thio-alpha-D-ribose 1-phosphate degradation II: 3, 2
- S-methyl-5-thio-alpha-D-ribose 1-phosphate degradation III: 3, 2
- 2-aminoethylphosphonate biosynthesis: 3, 2
- L-phenylalanine degradation II (anaerobic): 3, 1
- L-phenylalanine degradation VI (Stickland reaction): 3, 1
- CMP-legionaminate biosynthesis I: 3, 2
- UDP-N-acetyl-D-glucosamine biosynthesis I: 3, 2
- formate assimilation into 5,10-methylenetetrahydrofolate: 3, 2
- formaldehyde oxidation VII (THF pathway): 3, 1
- glycogen biosynthesis I (from ADP-D-Glucose): 3, 3
- starch biosynthesis: 3, 3
- uracil degradation I (reductive): 3, 1
- thymine degradation: 3, 1
- 5-aminoimidazole ribonucleotide biosynthesis II: 3, 3
- urea cycle: 3, 3
- D-galactose detoxification: 3, 1
- stachyose degradation: 3, 1
- hydrogen sulfide biosynthesis II (mammalian): 3, 3
- trehalose biosynthesis IV: 3, 1
- adenine and adenosine salvage I: 3, 1
- arsenic detoxification (mammals): 3, 1
- nucleoside and nucleotide degradation (archaea): 3, 1
- guanosine nucleotides degradation III: 3, 1
- guanine and guanosine salvage: 3, 1
- fluoroacetate and fluorothreonine biosynthesis: 3, 1
- xanthine and xanthosine salvage: 3, 1
- PYR-TO-BUT-NADPH: 3, 1
- Entner-Doudoroff shunt: 3, 2
- N-acetyl-D-galactosamine degradation: 3, 3
- D-galactosamine and N-acetyl-D-galactosamine degradation: 3, 3
- allantoin degradation to ureidoglycolate I (urea producing): 3, 1
- allantoin degradation to ureidoglycolate II (ammonia producing): 3, 1
- phosphopantothenate biosynthesis II: 3, 1
- coenzyme A biosynthesis I (prokaryotic): 3, 1
- L-Ndelta-acetylornithine biosynthesis: 3, 2
- L-leucine biosynthesis: 3, 2
- L-leucine degradation I: 3, 2
- biotin-carboxyl carrier protein assembly: 3, 2
- LNT-DEGRADATION: 3, 8
- (aminomethyl)phosphonate degradation: 2, 1
- glyphosate degradation III: 2, 1
- arsenic detoxification (yeast): 2, 13
- arsenate detoxification III (mycothiol): 2, 13
- oleandomycin activation/inactivation: 2, 12
- arsenate detoxification II: 2, 13
- PI-ABC-TRANS: 2, 13
- NAD salvage pathway III (to nicotinamide riboside): 2, 1
- pyrimidine deoxyribonucleotides de novo biosynthesis II: 2, 1
- pyrimidine deoxyribonucleotides dephosphorylation: 2, 1
- tunicamycin biosynthesis: 2, 1
- polyphosphate metabolism: 2, 1
- NAD salvage pathway V (PNC V cycle): 2, 1
- NAD biosynthesis from 2-amino-3-carboxymuconate semialdehyde: 2, 1
- reductive monocarboxylic acid cycle: 2, 1
- hypoglycin biosynthesis: 2, 2
- L-threonine degradation V: 2, 2
- methanogenesis from acetate: 2, 2
- acetate and ATP formation from acetyl-CoA I: 2, 2
- sulfoacetaldehyde degradation I: 2, 2
- pyruvate fermentation to acetate II: 2, 2
- sulfolactate degradation II: 2, 2
- acetoacetate degradation (to acetyl CoA): 2, 1
- polyhydroxybutanoate biosynthesis: 2, 1
- mevalonate pathway II (archaea): 2, 1
- pyruvate fermentation to acetone: 2, 1
- ketogenesis: 2, 1
- ketolysis: 2, 1
- isopropanol biosynthesis (engineered): 2, 1
- isoprene biosynthesis II (engineered): 2, 1
- mevalonate pathway III (archaea): 2, 1
- 2-deoxy-D-ribose degradation II: 2, 1
- mevalonate pathway IV (archaea): 2, 1
- mevalonate pathway I: 2, 1
- L-glutamate biosynthesis II: 2, 1
- L-glutamate biosynthesis III: 2, 1
- 4-aminobutanoate degradation V: 2, 1
- L-glutamate degradation X: 2, 1
- L-glutamate degradation XI (reductive Stickland reaction): 2, 1
- L-asparagine biosynthesis I: 2, 4
- L-asparagine biosynthesis III (tRNA-dependent): 2, 5
- glutaminyl-tRNAgln biosynthesis via transamidation: 2, 4
- UMP biosynthesis II: 2, 4
- L-homoserine biosynthesis: 2, 1
- ectoine biosynthesis: 2, 1
- 3-dehydroquinate biosynthesis II (archaea): 2, 1
- spermidine biosynthesis II: 2, 1
- norspermidine biosynthesis: 2, 1
- grixazone biosynthesis: 2, 1
- L-methionine biosynthesis IV: 2, 1
- PWY-6559-2: 2, 1
- UTP and CTP de novo biosynthesis: 2, 1
- fosfomycin biosynthesis: 2, 2
- phosphinothricin tripeptide biosynthesis: 2, 2
- dehydrophos biosynthesis: 2, 2
- rhizocticin A and B biosynthesis: 2, 2
- phosalacine biosynthesis: 2, 2
- PWY-8067: 2, 2
- L-tryptophan biosynthesis: 2, 2
- TRPSYN-PWY2: 2, 2
- (S)-reticuline biosynthesis I: 2, 1
- rosmarinic acid biosynthesis I: 2, 1
- L-tryptophan degradation VIII (to tryptophol): 2, 1
- L-tyrosine degradation II: 2, 1
- 4-hydroxybenzoate biosynthesis I (eukaryotes): 2, 1
- indole-3-acetate biosynthesis II: 2, 1
- 4-hydroxyphenylpyruvate biosynthesis: 2, 1
- L-tyrosine degradation IV (to 4-methylphenol): 2, 1
- atromentin biosynthesis: 2, 1
- L-tyrosine degradation V (Stickland reaction): 2, 1
- indole-3-acetate biosynthesis VI (bacteria): 2, 1
- L-tryptophan degradation IV (via indole-3-lactate): 2, 1
- L-tyrosine degradation I: 2, 1
- UDP-N-acetyl-D-galactosamine biosynthesis III: 2, 1
- UDP-N-acetyl-D-glucosamine biosynthesis II: 2, 1
- trehalose degradation I (low osmolarity): 2, 1
- glycine biosynthesis I: 2, 1
- glycine betaine degradation II (mammalian): 2, 1
- dTMP de novo biosynthesis (mitochondrial): 2, 1
- L-methionine salvage from L-homocysteine: 2, 2
- pseudouridine degradation: 2, 1
- canavanine biosynthesis: 2, 2
- adenosine nucleotides degradation I: 2, 1
- putrescine degradation I: 2, 1
- putrescine degradation IV: 2, 1
- spermine and spermidine degradation II: 2, 1
- phosphopantothenate biosynthesis III (archaebacteria): 2, 1
- monoacylglycerol metabolism (yeast): 2, 1
- trehalose degradation VI (periplasmic): 2, 1
- tetrahydrofolate biosynthesis: 2, 1
- FOLATE-SYN-GS1: 2, 1
- tetrahydrofolate salvage from 5,10-methenyltetrahydrofolate: 2, 2
- 4-hydroxymandelate degradation: 2, 1
- mandelate degradation I: 2, 1
- indole-3-acetate degradation II: 2, 1
- D-phenylglycine degradation: 2, 1
- propanoyl CoA degradation I: 2, 2
- N-acetylglucosamine degradation I: 2, 1
- chitin derivatives degradation: 2, 1
- glycerol degradation III: 2, 2
- (S)-propane-1,2-diol degradation: 2, 3
- dTDP-N-acetylthomosamine biosynthesis: 2, 2
- beta-alanine biosynthesis I: 2, 1
- N-methyl-Δ1-pyrrolinium cation biosynthesis: 2, 1
- histamine degradation: 2, 1
- adenosylcobalamin biosynthesis from adenosylcobinamide-GDP I: 2, 1
- adeninyl adenosylcobamide biosynthesis from adenosylcobinamide-GDP: 2, 1
- 2-methyladeninyl adenosylcobamide biosynthesis from adenosylcobinamide-GDP: 2, 1
- 5-methoxy-6-methylbenzimidazolyl adenosylcobamide biosynthesis from adenosylcobinamide-GDP: 2, 1
- 5-methoxybenzimidazolyl adenosylcobamide biosynthesis from adenosylcobinamide-GDP: 2, 1
- 5-methylbenzimidazolyl adenosylcobamide biosynthesis from adenosylcobinamide-GDP: 2, 1
- 5-hydroxybenzimidazolyl adenosylcobamide biosynthesis from adenosylcobinamide-GDP: 2, 1
- benzimidazolyl adenosylcobamide biosynthesis from adenosylcobinamide-GDP: 2, 1
- S-adenosyl-L-methionine cycle II: 2, 2
- S-adenosyl-L-methionine salvage I: 2, 2
- candicidin biosynthesis: 2, 2
- triacylglycerol degradation: 2, 1
- 4-amino-2-methyl-5-diphosphomethylpyrimidine biosynthesis: 2, 1
- glycogen biosynthesis II (from UDP-D-Glucose): 2, 1
- trans-4-hydroxy-L-proline degradation I: 2, 2
- [2Fe-2S] iron-sulfur cluster biosynthesis: 2, 1
- bis(guanylyl molybdopterin) cofactor sulfurylation: 2, 1
- cytidylyl molybdenum cofactor sulfurylation: 2, 1
- glycolate and glyoxylate degradation I: 1, 2
- pyruvate fermentation to (R)-acetoin I: 1, 2
- pyruvate fermentation to (R)-acetoin II: 1, 2
- pyruvate fermentation to (S)-acetoin: 1, 2
- pyruvate decarboxylation to acetyl CoA: 1, 2
- pyrimidine deoxyribonucleotides de novo biosynthesis IV: 1, 12
- pyrimidine deoxyribonucleotides biosynthesis from CTP: 1, 12
- poly(ribitol phosphate) wall teichoic acid biosynthesis I (B. subtilis): 1, 12
- poly(ribitol phosphate) wall teichoic acid biosynthesis II (S. aureus): 1, 12
- ATP biosynthesis: 1, 12
- poly(glycerol phosphate) wall teichoic acid biosynthesis: 1, 12
- NA-F0F1ATPSYN: 1, 12
- L-glutamate biosynthesis IV: 1, 2
- ethylene biosynthesis I (plants): 1, 1
- C4 photosynthetic carbon assimilation cycle, NADP-ME type: 1, 1
- L-carnitine degradation III: 1, 1
- chitin degradation to ethanol: 1, 1
- L-malate degradation II: 1, 1
- L-alanine degradation II (to D-lactate): 1, 0
- L-glutamate degradation I: 1, 0
- ethene biosynthesis IV (engineered): 1, 0
- L-glutamine degradation I: 1, 3
- glycine degradation (Stickland reaction): 1, 1
- incomplete reductive TCA cycle: 1, 2
- L-alanine degradation I: 1, 1
- ansatrienin biosynthesis: 1, 1
- PWY-8072: 1, 1
- 6-hydroxymethyl-dihydropterin diphosphate biosynthesis III (Chlamydia): 1, 1
- L-lysine degradation VI: 1, 1
- L-asparagine biosynthesis II: 1, 1
- mycolyl-arabinogalactan-peptidoglycan complex biosynthesis: 1, 1
- D-cycloserine biosynthesis: 1, 1
- L-cysteine biosynthesis VII (from S-sulfo-L-cysteine): 1, 1
- N-3-oxalyl-L-2,3-diaminopropanoate biosynthesis: 1, 1
- FR-900098 and FR-33289 antibiotics biosynthesis: 1, 1
- L-histidine degradation V: 1, 1
- L-homophenylalanine biosynthesis: 1, 1
- L-lysine biosynthesis IV: 1, 1
- coenzyme B biosynthesis: 1, 1
- L-lysine biosynthesis V: 1, 1
- jadomycin biosynthesis: 1, 3
- glycerol degradation I: 1, 1
- GDP-D-rhamnose biosynthesis: 1, 1
- GDP-6-deoxy-D-talose biosynthesis: 1, 1
- GDP-D-perosamine biosynthesis: 1, 1
- GDP-L-colitose biosynthesis: 1, 1
- GDP-mycosamine biosynthesis: 1, 1
- L-cysteine degradation III: 1, 1
- L-cysteine biosynthesis VIII (Thermococcus kodakarensis): 1, 0
- L-cysteine biosynthesis IX (Trichomonas vaginalis): 1, 0
- pyruvate fermentation to propanoate I: 1, 1
- glucosylglycerol biosynthesis: 1, 2
- arsenate detoxification V: 1, 1
- 2'-deoxy-alpha-D-ribose 1-phosphate degradation: 1, 1
- 2-deoxy-D-ribose degradation I: 1, 1
- 4-amino-2-methyl-5-diphosphomethylpyrimidine biosynthesis II: 1, 1
- inosine-5'-phosphate biosynthesis I: 1, 1
- inosine-5'-phosphate biosynthesis II: 1, 1
- IMPSYN-HIGH-HCO3: 1, 1
- cannabinoid biosynthesis: 1, 0
- succinate fermentation to butanoate: 1, 1
- AC-BUT-COATRANS: 1, 1
- PHLOROGLUCINOL-DEG-PWY: 1, 1
- L-alanine biosynthesis I: 1, 1
- adenine salvage: 1, 1
- L-citrulline degradation: 1, 1
- L-ornithine degradation II (Stickland reaction): 1, 1
- Rapoport-Luebering glycolytic shunt: 1, 1
- succinoglycan biosynthesis: 1, 0
- Salmonella enterica serotype O:4 O antigen biosynthesis (group B1): 1, 0
- Salmonella enterica serotype O:8 O antigen biosynthesis: 1, 0
- Salmonella enterica serotype O:9 O antigen biosynthesis: 1, 0
- Salmonella enterica serotype O:3,10 O antigen biosynthesis: 1, 0
- Salmonella enterica serotype O:9,46 O antigen biosynthesis: 1, 0
- Salmonella enterica serotype O:2 O antigen biosynthesis: 1, 0
- purine deoxyribonucleosides salvage: 1, 1
- D-arabitol degradation: 1, 1
- xylitol degradation: 1, 1
- D-xylose degradation I: 1, 1
- L-histidine degradation III: 1, 1
- chorismate biosynthesis from 3-dehydroquinate: 1, 1
- L-tyrosine biosynthesis II: 1, 0
- L-phenylalanine biosynthesis II: 1, 0
- L-tyrosine biosynthesis III: 1, 0
- bacilysin biosynthesis: 1, 0
- 4-aminobenzoate biosynthesis: 1, 1
- chloramphenicol biosynthesis: 1, 1
- 3-dimethylallyl-4-hydroxybenzoate biosynthesis: 1, 1
- 3-dehydroquinate biosynthesis I: 1, 1
- ethanol degradation I: 1, 2
- L-tryptophan degradation V (side chain pathway): 1, 2
- L-valine degradation II: 1, 2
- L-leucine degradation III: 1, 2
- L-isoleucine degradation II: 1, 2
- acetaldehyde biosynthesis I: 1, 2
- pyruvate fermentation to ethanol III: 1, 2
- ethanol degradation II: 1, 2
- dTDP-L-rhamnose biosynthesis: 1, 1
- dTDP-D-forosamine biosynthesis: 1, 1
- dTDP-3-acetamido-alpha-D-fucose biosynthesis: 1, 1
- dTDP-D-olivose, dTDP-D-oliose and dTDP-D-mycarose biosynthesis: 1, 1
- dTDP-L-olivose biosynthesis: 1, 1
- dTDP-L-mycarose biosynthesis: 1, 1
- dTDP-L-megosamine biosynthesis: 1, 1
- dTDP-4-O-demethyl-beta-L-noviose biosynthesis: 1, 1
- dTDP-D-beta-fucofuranose biosynthesis: 1, 1
- dTDP-3-acetamido-3,6-dideoxy-alpha-D-glucose biosynthesis: 1, 1
- dTDP-6-deoxy-alpha-D-allose biosynthesis: 1, 1
- dTDP-alpha-D-mycaminose biosynthesis: 1, 1
- dTDP-beta-L-4-epi-vancosamine biosynthesis: 1, 1
- dTDP-beta-L-digitoxose biosynthesis: 1, 1
- dTDP-D-ravidosamine and dTDP-4-acetyl-D-ravidosamine biosynthesis: 1, 1
- dTDP-L-daunosamine biosynthesis: 1, 1
- acrylate degradation: 1, 2
- acrylate degradation II: 1, 2
- nicotinate degradation III: 1, 1
- galactitol degradation: 1, 2
- lactose and galactose degradation I: 1, 2
- fructose degradation: 1, 2
- coenzyme A biosynthesis II (eukaryotic): 1, 1
- 2-aminoethylphosphonate degradation I: 1, 0
- 2-aminoethylphosphonate degradation II: 1, 0
- ADP-L-glycero-beta-D-manno-heptose biosynthesis: 1, 1
- adenosylcobinamide-GDP biosynthesis from cobyrinate a,c-diamide: 1, 1
- benzoyl-CoA degradation III (anaerobic): 1, 1
- pyridoxal 5'-phosphate biosynthesis I: 1, 3
- L-lyxose degradation: 1, 1
- L-ascorbate degradation I (bacterial, anaerobic): 1, 1
- L-ascorbate degradation II (bacterial, aerobic): 1, 1
- putrescine degradation II: 1, 1
- fatty acid biosynthesis (plant mitochondria): 1, 1
- mupirocin biosynthesis: 1, 1
- bryostatin biosynthesis: 1, 1
- pederin biosynthesis: 1, 1
- biotin biosynthesis from 8-amino-7-oxononanoate I: 1, 1
- biotin biosynthesis from 8-amino-7-oxononanoate II: 1, 1
- biotin biosynthesis from 8-amino-7-oxononanoate III: 1, 1
- photosynthesis light reactions: 1, 2
- retinol biosynthesis: 1, 1
- starch degradation III: 1, 1
- starch degradation IV: 1, 1
- L-selenocysteine biosynthesis I (bacteria): 1, 1
- L-selenocysteine biosynthesis II (archaea and eukaryotes): 1, 1
- queuosine biosynthesis: 1, 1
- queuosine biosynthesis III (queuosine salvage): 1, 1
- tetrapyrrole biosynthesis I (from glutamate): 1, 1
- cob(II)yrinate a,c-diamide biosynthesis I (early cobalt insertion): 1, 1
- polymyxin resistance: 1, 1
- pyruvate to cytochrome bo oxidase electron transfer: 1, 2
- pyruvate to cytochrome bd oxidase electron transfer: 1, 2
- cis-genanyl-CoA degradation: 1, 1
- L-proline degradation I: 1, 1
- proline to cytochrome bo oxidase electron transfer: 1, 1
- (5R)-carbapenem carboxylate biosynthesis: 1, 1
- D-galacturonate degradation I: 1, 1
- 4-deoxy-L-threo-hex-4-enopyranuronate degradation: 1, 1
- D-fructuronate degradation: 1, 1
- D-glucosaminate degradation: 1, 1
- 3,6-anhydro-alpha-L-galactopyranose degradation: 1, 1
- conversion of succinate to propanoate: 1, 2
- tetracenomycin C biosynthesis: 1, 2
- factor 430 biosynthesis: 1, 1

Biomass reaction Archaeal biomass reaction: 24.3315 H2O + 30.2005 ATP + 0.00206377 NAD + 0.36112 L-Glutamate + 9.38079e-05 NADH + 0.36112 L-Glutamine + 0.000938079 AMP + 9.38079e-05 Acetyl-CoA + 4.69039e-05 CoA + 0.299894 L-Serine + 9.38079e-05 NADP + 0.000375231 NADPH + 0.205221 L-Aspartate + 0.370191 L-Alanine + 0.236855 GTP + 0.447857 L-Lysine + 0.205221 L-Asparagine + 0.15872 UTP + 0.146995 CTP + 0.157033 L-Methionine + 0.0753987 L-Tryptophan + 0.24377 L-Phenylalanine + 0.153632 L-Tyrosine + 0.0788002 L-Cysteine + 9.38079e-05 Tetrahydrofolate + 0.566341 Glycine + 0.25851 L-Threonine + 0.26758 L-Arginine + 0.039251 dATP + 0.0245777 Putrescine + 0.113382 L-Histidine + 0.425748 L-Valine + 0.222795 L-Proline + 4.69039e-05 Succinyl-CoA + 0.0254954 dGTP + 0.374159 L-Isoleucine + 0.480738 L-Leucine + 0.00120667 Glycogen + 0.039251 TTP + 0.0254954 dCTP + 0.000750463 Coenzyme F420-2 + 0.0193244 CoM + 0.000469039 HTP + 0.00187616 Factor F430 + 0.00440897 Homospermidine + 2.3452e-05 coenzyme F390 (adenosine) + 2.3452e-05 coenzyme F390 (guanosine) + 0.0221387 tetrahydrosarcinapterin + 0.00440897 Coalpha-[alpha-(5-hydroxybenzimidazolyl)]-Cobeta-adenosylcobamide + 0.00244823 2-O-(3’-hydroxy)phytanyl-3-O-phytanyl-sn-glycero-l-phosphoethanolamine + 0.0091582 2-O-(3’-hydroxy)phytanyl-3-O-phytanyl-sn-glycerol-1-phospho-3’’-sn-glycerol + 0.0122412 2-O-(3'-hydroxyl)phytanyl-3-O-phytanyl-sn-glycero-1-phospho-myo-inositol + 0.0104277 2-O-(3’-hydroxy)phytanyl-3-O-phytanyl-sn-glycero-l-phosphoserine + 0.000634726 2,3-O-phytanyl-sn-glycero-1-phosphoethanolamine + 0.000634726 2,3-di-O-phytanyl-sn-glycerol-1-phospho-3’-sn-glycerol + 0.00244823 2,3-O-phytanyl-sn-glycero-1-phospho-myo-inositol + 0.00117878 2,3-O-phytanyl-sn-glycero-1-phosphoserine + 0.0146894 glucosaminyl archaetidyl-myo-inositol => 0.868838 PPi + 30 Phosphate + 30 H+ + 29.9981 ADP + Biomass